One subsystem of AGORA2 Klebsiella pneumoniae VAKPC278, a genome-scale metabolic model of Klebsiella pneumoniae VAKPC278, version 2.01: 23 reactions and 16 genes.
Reactions are grouped by the subsystem they have in other AGORA2 strains.

1. oxidoreductase, EC 1.14.13.-
   2-Octaprenyl-3-methyl-6-methoxy-1,4-benzoquinone + NADPH + O2 → H2O + NADP+ + 2-Octaprenyl-3-methyl-5-hydroxy-6-methoxy-1,4-benzoquinone  (cytoplasm)
   Genes: 1284827.3.2305_16.peg

2. 3-demethylubiquinone-9 3-o-methyltransferase, EC 2.1.1.64
   S-Adenosyl-L-methionine + 2-Octaprenyl-3-methyl-5-hydroxy-6-methoxy-1,4-benzoquinone ⇌ S-Adenosyl-L-homocysteine + Ubiquinone-8  (cytoplasm)
   Genes: 1284827.3.4694_11.peg or 1284827.3.4694_11.peg

3. S-adenosylmethione:2-demthylmenaquinone methyltransferase (menaquinone 8)
   2-Demethylmenaquinone 8 + S-Adenosyl-L-methionine ⇌ S-Adenosyl-L-homocysteine + H+ + Menaquinone 8  (cytoplasm)
   Genes: 1284827.3.5138.peg

4. S-adenosylmethione:2-demthylmenaquinole methyltransferase (menaquinone 8), EC 2.1.1.163
   2-Demethylmenaquinol 8 + S-Adenosyl-L-methionine → S-Adenosyl-L-homocysteine + H+ + Menaquinol 8  (cytoplasm)

5. Chorismate pyruvate lyase, EC 4.1.3.40
   chorismate → 4-hydroxybenzoate + Pyruvate  (cytoplasm)
   Genes: 1284827.3.3722_1.peg

6. Hydroxybenzoate octaprenyltransferase, EC 2.5.1.39
   4-hydroxybenzoate + all-trans-Octaprenyl diphosphate → 3-Octaprenyl-4-hydroxybenzoate + Diphosphate  (cytoplasm)
   Genes: 1284827.3.3723_4.peg

7. Octaprenyl-hydroxybenzoate decarboxylase, EC 4.1.1.-
   3-Octaprenyl-4-hydroxybenzoate + H+ → 2-Octaprenylphenol + CO2  (cytoplasm)
   Genes: 1284827.3.3960_6.peg

8. 2-Octaprenylphenol hydroxylase (anaerobic)
   2-Octaprenylphenol + 2 ATP + 3 H2O + NAD+ → 2-Octaprenyl-6-hydroxyphenol + 2 ADP + 3 H+ + NADH + 2 phosphate  (cytoplasm)

9. 2-octaprenyl-6-hydroxyphenol methylase, EC 2.1.1.222, 2.1.1.64
   2-Octaprenyl-6-hydroxyphenol + S-Adenosyl-L-methionine → 2-Octaprenyl-6-methoxyphenol + S-Adenosyl-L-homocysteine + H+  (cytoplasm)
   Genes: 1284827.3.4694_11.peg or 1284827.3.4694_11.peg

10. 2-octaprenyl-6-methoxyphenol hydroxylase, EC 1.14.13.-
   2-Octaprenyl-6-methoxyphenol + O2 → 2-Octaprenyl-6-methoxy-1,4-benzoquinone + H2O  (cytoplasm)
   Genes: 1284827.3.4293.peg

11. 2-octaprenyl-6-methoxyphenol hydroxylase (anaerobic), EC 1.14.13.-
   2-Octaprenyl-6-methoxyphenol + 2 ATP + 3 H2O + NAD+ → 2-Octaprenyl-6-methoxy-1,4-benzoquinol + 2 ADP + 3 H+ + NADH + 2 phosphate  (cytoplasm)

12. 2-Octaprenyl-6-methoxy-benzoquinol methylase, EC 2.1.1.201
   2-Octaprenyl-6-methoxy-1,4-benzoquinol + S-Adenosyl-L-methionine → 2-Octaprenyl-3-methyl-6-methoxy- 1,4-benzoquinol + S-Adenosyl-L-homocysteine + H+  (cytoplasm)

13. 2-Octaprenyl-3-methyl-6-methoxy-1,4-benzoquinol hydroxylase (anaerobic), EC 1.14.13.-
   2-Octaprenyl-3-methyl-6-methoxy- 1,4-benzoquinol + 2 ATP + 3 H2O + NAD+ → 2-Octaprenyl-3-methyl-5-hydroxy-6-methoxy-1,4-benzoquinol + 2 ADP + 3 H+ + NADH + 2 phosphate  (cytoplasm)

14. 3-Dimethylubiquinonol 3-methyltransferase, EC 2.1.1.64
   2-Octaprenyl-3-methyl-5-hydroxy-6-methoxy-1,4-benzoquinol + S-Adenosyl-L-methionine → S-Adenosyl-L-homocysteine + H+ + Ubiquinol-8  (cytoplasm)

15. isochorismate synthase, EC 5.4.99.6
   chorismate ⇌ Isochorismate  (cytoplasm)
   Genes: 1284827.3.2194.peg

16. 2-succinyl-5-enolpyruvyl-6-hydroxy-3-cyclohexene-1-carboxylic-acid synthase, EC 2.2.1.9
   2-Oxoglutarate + H+ + Isochorismate → 2-Succinyl-5-enolpyruvyl-6-hydroxy-3-cyclohexene-1-carboxylate + CO2  (cytoplasm)
   Genes: 1284827.3.2195.peg

17. 2-succinyl-6-hydroxy-2,4-cyclohexadiene-1-carboxylate synthase, EC 4.2.99.20
   2-Succinyl-5-enolpyruvyl-6-hydroxy-3-cyclohexene-1-carboxylate → 2-Succinyl-6-hydroxy-2,4-cyclohexadiene-1-carboxylate + Pyruvate  (cytoplasm)
   Genes: 1284827.3.2196.peg

18. O-succinylbenzoate-CoA synthase, EC 4.2.1.-
   2-Succinyl-6-hydroxy-2,4-cyclohexadiene-1-carboxylate → H2O + o-Succinylbenzoate  (cytoplasm)
   Genes: 1284827.3.2198.peg

19. o-succinylbenzoate-CoA ligase, EC 6.2.1.26
   ATP + CoA + o-Succinylbenzoate → AMP + Diphosphate + O-Succinylbenzoyl-CoA  (cytoplasm)
   Genes: 1284827.3.2199.peg

20. 1,4-dihydroxy-2-naphthoyl-CoA synthase
   H+ + O-Succinylbenzoyl-CoA → 1,4-Dihydroxy-2-naphthoyl-CoA + H2O  (cytoplasm)
   Genes: Y976_RS16220

21. 1,4-dihydroxy-2-naphthoyl-CoA hydrolase
   1,4-Dihydroxy-2-naphthoyl-CoA + H2O → CoA + 1,4-Dihydroxy-2-naphthoate + H+  (cytoplasm)
   Genes: 1284827.3.4680.peg

22. 1,4-dihydroxy-2-naphthoate octaprenyltransferase
   1,4-Dihydroxy-2-naphthoate + all-trans-Octaprenyl diphosphate → 2-Demethylmenaquinone 8 + CO2 + H+ + Diphosphate  (cytoplasm)
   Genes: 1284827.3.2793.peg

23. naphthoate synthase, EC 4.1.3.36
   O-Succinylbenzoyl-CoA → CoA + 1,4-Dihydroxy-2-naphthoate  (cytoplasm)
   Genes: 1284827.3.2197.peg

Genes: 1284827.3.2305_16.peg, 1284827.3.4293.peg, 1284827.3.5138.peg, 1284827.3.3722_1.peg, 1284827.3.2793.peg, Y976_RS16220, 1284827.3.4694_11.peg, 1284827.3.3723_4.peg, 1284827.3.2194.peg, 1284827.3.4680.peg, 1284827.3.2197.peg, 1284827.3.3960_6.peg, 1284827.3.2195.peg, 1284827.3.2196.peg, 1284827.3.2199.peg, 1284827.3.2198.peg

Subsystem: Ubiquinone and other terpenoid-quinone biosynthesis